# Phosphatidylethanolamine Biosynthesis PE(14:0/20:4(5Z,8Z,11Z,13E)-OH(15S)) (SMP0127099, PW128718)

Organism: Homo sapiens
Category: Metabolite Pathway / Metabolic

## Description
Phosphatidylethanolamines (PE) are a class of phospholipids that incorporate a phosphoric acid headgroup into a diacylglycerol backbone. They are the second most abundant phospholipid in eukaryotic cell membranes, and contrary to phosphatidylcholine, it is concentrated with phosphatidylserine in the cell membrane's inner leaflet. In Homo sapiens, there exist two phosphatidylethanolamine biosynthesis pathways. In the visualization, all enzymes that are dark green in colour are membrane-localized. The first pathway synthesizes phosphatidylethanolamine from ethanolamine via the Kennedy pathway. First, the cytosol-localized enzyme choline/ethanolamine kinase catalyzes the conversion of choline into phosphocholine. Second, choline-phosphate cytidylyltransferase, localized to the endoplasmic reticulum membrane, catalyzes the conversion of phosphocholine to CDP-choline. Last, choline/ethanolaminephosphotransferase catalyzes phosphatidylcholine biosynthesis from CDP-choline. It requires either magnesium or manganese ions as cofactors. Phosphatidylethanolamine is also synthesized from phosphatidylserine at the mitochondrial inner membrane by phosphatidylserine decarboxylase. Phosphatidylserine, itself, is synthesized using a base-exchange reaction with phosphatidylcholine. This reaction is catalyzed by phosphatidylserine synthase which is located in the endoplasmic reticulum membrane.

## Proteins
Choline/ethanolamine kinase (CHKB, Q9Y259); Ethanolamine-phosphate cytidylyltransferase (PCYT2, Q99447); PhosphatidylSerine SYnthase; Choline/EthanolaminePhosphoTransferase

## Genes in the diagram
CHKA, PTDSS1, PISD, CEPT1

## Metabolites
Adenosine diphosphate; Adenosine triphosphate; Carbon dioxide; CDP-ethanolamine; Choline; Cytidine monophosphate; Cytidine triphosphate; Ethanolamine; Hydrogen Ion; L-Serine; O-Phosphoethanolamine; Phosphatidylcholine; Pyrophosphate

## Reactions among these elements
1. Ethanolamine + Adenosine triphosphate => O-Phosphoethanolamine + Adenosine diphosphate + Hydrogen Ion; catalyst: Choline/ethanolamine kinase (CHKA)
2. Cytidine triphosphate + O-Phosphoethanolamine => Pyrophosphate + CDP-ethanolamine; catalyst: Ethanolamine-phosphate cytidylyltransferase (PCYT2)

## References
PMID 22791820, PMID 10893425, PMID 19915674, PMID 1618328, PMID 16554811, PMID 15489334, PMID 9083101, PMID 14702039